Fusarium_graminearum_carvefungi_after_stoichiometry_correction (JorgeAEP/JorgeEspejel_MasterThesis): Glycolysis / Gluconeogenesis
Organism: Fusarium graminearum
18 reactions and 25 genes.
The model file names no subsystems; reactions are grouped by the subsystem or pathway that their identifiers have in BiGG, VMH, KEGG or MetaCyc, so a group may be only a fragment of its pathway.

- acetaldehyde + H+ + NADH(2-) ⇌ ethanol + NAD(1-) in the mitochondrion. ethanol:NAD+ oxidoreductase (1.1.1.1|1.1.1.71), encoded by XP_011317906.1.
- (S)-lactate + NAD(1-) ⇌ H+ + NADH(2-) + pyruvate in the cytosol. (S)-Lactate:NAD+ oxidoreductase (1.1.1.27), encoded by FGSG_10444.
- acetaldehyde + water + NAD(1-) → acetate + 2 H+ + NADH(2-) in the cytosol. Acetaldehyde:NAD+ oxidoreductase (1.2.1.3|1.2.1.5), encoded by XP_011316725.1 or XP_011318179.1 or XP_011324427.1 or XP_011317595.1 or XP_011321434.1 or XP_011315742.1 or FGSG_02392 or XP_011318042.1 or FGSG_02296.
- acetate + ATP(4-) + coenzyme A(4-) → acetyl-CoA(4-) + AMP(2-) + diphosphate(3-) in the cytosol. Acetate:CoA ligase (AMP-forming) (6.2.1.1), encoded by XP_011315979.1.
- D-glyceraldehyde 3-phosphate(2-) + NAD(1-) + hydrogenphosphate → 3-phosphonato-D-glyceroyl phosphate(4-) + H+ + NADH(2-) in the cytosol. D-glyceraldehyde-3-phosphate:NAD+ oxidoreductase (phosphorylating) (1.2.1.12|1.2.1.59), encoded by XP_011324907.1.
- 3-phosphonato-D-glyceroyl phosphate(4-) + ADP(3-) ⇌ 3-phosphonato-D-glycerate(3-) + ATP(4-) in the cytosol. ATP:3-phospho-D-glycerate 1-phosphotransferase (2.7.2.3), encoded by XP_011321666.1.
- 3-phosphonato-D-glycerate(3-) ⇌ 2-phosphonato-D-glycerate(3-) in the cytosol. D-phosphoglycerate 2.3-phosphomutase (5.4.2.11|5.4.2.12), encoded by FGSG_06055.
- 2-phosphonato-D-glycerate(3-) ⇌ water + phosphonatoenolpyruvate in the cytosol. 2-phospho-D-glycerate hydro-lyase (phosphoenolpyruvate-forming) (4.2.1.11), encoded by XP_011317137.1.
- ADP(3-) + H+ + phosphonatoenolpyruvate → ATP(4-) + pyruvate in the cytosol. ATP:pyruvate 2-O-phosphotransferase (2.7.1.40), encoded by XP_011327304.1.
- ATP(4-) + alpha-D-glucose → ADP(3-) + alpha-D-glucose 6-phosphate(2-) + H+ in the cytosol. ATP:D-glucose 6-phosphotransferase (2.7.1.1|2.7.1.2), encoded by FGSG_13665.
- alpha-D-glucose 6-phosphate(2-) ⇌ beta-D-fructofuranose 6-phosphate(2-) in the cytosol. D-Glucose 6-phosphate ketol-isomerase (5.3.1.9), encoded by XP_011324444.1.
- ATP(4-) + beta-D-fructofuranose 6-phosphate(2-) → ADP(3-) + beta-D-fructofuranose 1,6-bisphosphate(4-) + H+ in the cytosol. ATP:D-fructose-6-phosphate 1-phosphotransferase (2.7.1.11), encoded by XP_011328270.1.
- beta-D-fructofuranose 1,6-bisphosphate(4-) + water → beta-D-fructofuranose 6-phosphate(2-) + hydrogenphosphate in the cytosol. D-Fructose 1.6-bisphosphate 1-phosphohydrolase (3.1.3.11), encoded by XP_011328486.1.
- beta-D-fructofuranose 1,6-bisphosphate(4-) ⇌ glycerone phosphate + D-glyceraldehyde 3-phosphate(2-) in the cytosol. D-fructose-1.6-bisphosphate D-glyceraldehyde-3-phosphate-lyase (glycerone-phosphate-forming) (4.1.2.13), encoded by XP_011318737.1.
- glycerone phosphate ⇌ D-glyceraldehyde 3-phosphate(2-) in the cytosol. D-glyceraldehyde-3-phosphate aldose-ketose-isomerase (5.3.1.1), encoded by XP_011326337.1.
- alpha-D-glucose 6-phosphate(2-) ⇌ alpha-D-glucose 1-phosphate(2-) in the cytosol. D-Glucose 1-phosphate 1.6-phosphomutase (5.4.2.2|5.4.2.5), encoded by XP_011316049.1.
- ATP(4-) + oxaloacetate(2-) → ADP(3-) + carbon dioxide + phosphonatoenolpyruvate in the cytosol. ATP:oxaloacetate carboxy-lyase (transphosphorylating phosphoenolpyruvate-forming) (4.1.1.49), encoded by XP_011320148.1.
- ATP(4-) + coenzyme A(4-) + pentanoate → AMP(2-) + diphosphate(3-) + pentanoyl-CoA(4-) in the cytosol. short-chain-fatty-acid---CoA ligase (EC 6.2.1.1), encoded by XP_011315979.1.